One subsystem of F_prausnitzii_A2165 (cumbof/muODE), a genome-scale metabolic model of an organism or community that the file does not name: 3 reactions.

- H2O + H+ + Cytidine → NH3 + Uridine in the cytosol. Cytidine aminohydrolase (EC 3.5.4.5), no gene assigned. KEGG R01878; MetaNetX MNXR97039.
- H2O + H+ + Deoxycytidine → NH3 + Deoxyuridine in the cytosol. Deoxycytidine aminohydrolase (EC 3.5.4.5), no gene assigned. KEGG R02485; MetaNetX MNXR97207.
- H2O + H+ + 5'-Deoxy-5-fluorocytidine → NH3 + Doxifluridine in the cytosol. 5'-deoxy-5-fluorocytidine aminohydrolase (EC 3.5.4.5), no gene assigned. KEGG R08221; MetaNetX MNXR111785.

Subsystem: pyrimidine deoxyribonucleosides salvage